A KEGG organism pathway
Organism: Lactobacillus helsingborgensis (Prokaryotes > Bacteria > Bacilli > Lactobacillus)
Genes are placed on KEGG's reference pathway by orthology. The organism may not use every step.

[Reaction sequence 1]
1) D-Fructose 6-phosphate => D-Glucosamine 6-phosphate. L-Glutamine + D-Fructose 6-phosphate <=> L-Glutamate + D-Glucosamine 6-phosphate (R00768, EC 2.6.1.16). Catalysed by glutamine---fructose-6-phosphate transaminase (isomerizing): glmS (DLD54_03365).
2) D-Glucosamine 6-phosphate => alpha-D-Glucosamine 1-phosphate. alpha-D-Glucosamine 1-phosphate <=> D-Glucosamine 6-phosphate (R02060, EC 5.4.2.10). Catalysed by phosphoglucosamine mutase: DLD54_03360.
3) alpha-D-Glucosamine 1-phosphate => N-Acetyl-alpha-D-glucosamine 1-phosphate. Acetyl-CoA + alpha-D-Glucosamine 1-phosphate <=> CoA + N-Acetyl-alpha-D-glucosamine 1-phosphate (R05332, EC 2.3.1.157). Catalysed by bifunctional UDP-N-acetylglucosamine pyrophosphorylase / glucosamine-1-phosphate N-acetyltransferase: DLD54_07155.
4) N-Acetyl-alpha-D-glucosamine 1-phosphate => UDP-N-acetyl-alpha-D-glucosamine. UTP + N-Acetyl-alpha-D-glucosamine 1-phosphate <=> Diphosphate + UDP-N-acetyl-alpha-D-glucosamine (R00416, EC 2.7.7.23). Catalysed by bifunctional UDP-N-acetylglucosamine pyrophosphorylase / glucosamine-1-phosphate N-acetyltransferase: DLD54_07155.
5) UDP-N-acetyl-alpha-D-glucosamine => UDP-N-acetyl-3-(1-carboxyvinyl)-D-glucosamine. Phosphoenolpyruvate + UDP-N-acetyl-alpha-D-glucosamine <=> UDP-N-acetyl-3-(1-carboxyvinyl)-D-glucosamine + Orthophosphate (R00660, EC 2.5.1.7). Catalysed by UDP-N-acetylglucosamine 1-carboxyvinyltransferase: DLD54_07055.
6) UDP-N-acetyl-3-(1-carboxyvinyl)-D-glucosamine => UDP-N-acetylmuramate. UDP-N-acetylmuramate + NAD+ <=> UDP-N-acetyl-3-(1-carboxyvinyl)-D-glucosamine + NADH + H+ (R03191, EC 1.3.1.98). Catalysed by UDP-N-acetylmuramate dehydrogenase: murB (DLD54_03345). Alternatively: UDP-N-acetylmuramate + NADP+ <=> UDP-N-acetyl-3-(1-carboxyvinyl)-D-glucosamine + NADPH + H+ (R03192, EC 1.3.1.98). Catalysed by UDP-N-acetylmuramate dehydrogenase: murB.

[Reaction sequence 2]
1) alpha-D-Glucose => alpha-D-Glucose 6-phosphate. ATP + alpha-D-Glucose <=> ADP + alpha-D-Glucose 6-phosphate (R01786, EC 2.7.1.2). Catalysed by glucokinase: DLD54_00150.
2) alpha-D-Glucose 6-phosphate => D-Glucose 1-phosphate. D-Glucose 1-phosphate <=> alpha-D-Glucose 6-phosphate (R00959, EC 5.4.2.2). Catalysed by phosphoglucomutase: DLD54_03165.
3) D-Glucose 1-phosphate => UDP-glucose. UTP + D-Glucose 1-phosphate <=> Diphosphate + UDP-glucose (R00289, EC 2.7.7.9). Catalysed by UTP--glucose-1-phosphate uridylyltransferase: galU (DLD54_02900).

[Reaction sequence 3]
1) alpha-D-Galactose => alpha-D-Galactose 1-phosphate. ATP + alpha-D-Galactose <=> ADP + alpha-D-Galactose 1-phosphate (R01092, EC 2.7.1.6). Catalysed by galactokinase: DLD54_06480.
2) alpha-D-Galactose 1-phosphate => UDP-alpha-D-galactose. UDP-glucose + alpha-D-Galactose 1-phosphate <=> D-Glucose 1-phosphate + UDP-alpha-D-galactose (R00955, EC 2.7.7.12). Catalysed by UDPglucose--hexose-1-phosphate uridylyltransferase: galT (DLD54_06475).

[Further reactions]
* D-Fructose 6-phosphate <=> D-Mannose 6-phosphate. D-Mannose 6-phosphate <=> D-Fructose 6-phosphate (R00772, EC 5.3.1.8). Catalysed by mannose-6-phosphate isomerase: manA (DLD54_03545).
* UDP-N-acetyl-alpha-D-glucosamine <=> UDP-N-acetyl-D-mannosamine (R00420, EC 5.1.3.14). Catalysed by UDP-N-acetylglucosamine 2-epimerase (non-hydrolysing): DLD54_02875.
* UDP-glucose <=> UDP-alpha-D-galactose (R00291, EC 5.1.3.2). Catalysed by UDP-glucose 4-epimerase: galE (DLD54_01900).
* alpha-D-Glucose 6-phosphate <=> D-Fructose 6-phosphate (R13199, EC 5.3.1.9). Catalysed by glucose-6-phosphate isomerase: DLD54_03580.
* D-Fructose => D-Fructose 6-phosphate. ATP + D-Fructose <=> ADP + D-Fructose 6-phosphate (R00760, EC 2.7.1.4). Catalysed by fructokinase: DLD54_07045.

The pathway described above: Biosynthesis of nucleotide sugars - Lactobacillus helsingborgensis
KEGG pathway lhs01250
Class: Pathway map

[Modules complete in this genome]
* UDP-Glc biosynthesis, Glc => UDP-Glc (M00549)
* UDP-Gal biosynthesis, Gal => UDP-Gal (M00554)
* UDP-GlcNAc biosynthesis, prokaryotes, Fru-6P => UDP-GlcNAc (M00909)
* UDP-MurNAc biosynthesis, Fru-6P => UDP-MurNAc (M00995)
